Metabolic pathways - Gemmatimonas phototrophica (part 4 of 4)
KEGG pathway gph01100
Organism: Gemmatimonas phototrophica (Prokaryotes > Bacteria > Gemmatimonadota > Gemmatimonas)
The steps and any description are KEGG's general ones. This genome's genes are matched to them by orthology.
Only part of this genome's gene assignments is listed here.

Further reactions:
* UMP <=> Uridine. dUTP + Uridine <=> dUDP + UMP (R02332). Catalysed by uridine kinase: GEMMAAP_02805.
* Thiamin diphosphate <=> Thiamin triphosphate. Thiamin diphosphate + ADP <=> Thiamin triphosphate + AMP (R11319, EC 2.7.4.3). Catalysed by adenylate kinase: GEMMAAP_05175.
* Inositol 1-phosphate <=> myo-Inositol. Inositol 1-phosphate + H2O <=> myo-Inositol + Orthophosphate (R01185, EC 3.1.3.25). Catalysed by myo-inositol-1(or 4)-monophosphatase: GEMMAAP_05200.
* 2,4,6/3,5-Pentahydroxycyclohexanone <=> 3D-3,5/4-Trihydroxycyclohexane-1,2-dione. 2,4,6/3,5-Pentahydroxycyclohexanone <=> 3D-3,5/4-Trihydroxycyclohexane-1,2-dione + H2O (R02782, EC 4.2.1.44). Catalysed by inosose dehydratase: GEMMAAP_07005.
* meso-2,6-Diaminoheptanedioate <=> UDP-N-acetylmuramoyl-L-alanyl-gamma-D-glutamyl-meso-2,6-diaminopimelate. ATP + UDP-N-acetylmuramoyl-L-alanyl-D-glutamate + meso-2,6-Diaminoheptanedioate <=> ADP + Orthophosphate + UDP-N-acetylmuramoyl-L-alanyl-gamma-D-glutamyl-meso-2,6-diaminopimelate (R02788, EC 6.3.2.13). Catalysed by UDP-N-acetylmuramoyl-L-alanyl-D-glutamate--2,6-diaminopimelate ligase: GEMMAAP_07750.
* UDP-glucose <=> D-Glucose 1-phosphate. UDP-glucose + H2O <=> UMP + D-Glucose 1-phosphate (R00287, EC 3.6.1.9). Catalysed by nucleoside triphosphate diphosphatase: GEMMAAP_07835.
* Sucrose <=> D-Glucose + D-Fructose. Sucrose + H2O <=> D-Fructose + D-Glucose (R00801, EC 3.2.1.20). Catalysed by alpha-glucosidase: GEMMAAP_10825.
* alpha,alpha-Trehalose <=> D-Glucose. alpha,alpha-Trehalose + H2O <=> 2 D-Glucose (R00010, EC 3.2.1.28). Catalysed by alpha,alpha-trehalase: GEMMAAP_02820.
* Cellobiose <=> D-Glucose. Cellobiose + H2O <=> 2 D-Glucose (R00306, EC 3.2.1.21). Catalysed by beta-glucosidase: GEMMAAP_12450, GEMMAAP_12695, GEMMAAP_12700.
* Cellodextrin <=> Cellobiose. Cellodextrin + (n-2) H2O <=> (n-2) D-Glucose + Cellobiose (R02887, EC 3.2.1.21). Catalysed by beta-glucosidase: GEMMAAP_12450, GEMMAAP_12695, GEMMAAP_12700.
* beta-D-Glucoside <=> D-Glucose. beta-D-Glucoside + H2O <=> D-Glucose + ROH (R03527, EC 3.2.1.21). Catalysed by beta-glucosidase: GEMMAAP_12450, GEMMAAP_12695, GEMMAAP_12700.
* D-Glucuronolactone <=> D-Glucarate. D-Glucuronolactone + NAD+ + 2 H2O <=> D-Glucarate + NADH + H+ (R02957, EC 1.2.1.3). Catalysed by aldehyde dehydrogenase (NAD+): GEMMAAP_10675.
* 2,5-Dioxopentanoate <=> 2-Oxoglutarate. 2,5-Dioxopentanoate + NAD+ + H2O <=> 2-Oxoglutarate + NADH + H+ (R11768, EC 1.2.1.-). Catalysed by alpha-ketoglutaric semialdehyde dehydrogenase: GEMMAAP_06715.
* Indole-3-acetaldehyde <=> Indole-3-acetate. Indole-3-acetaldehyde + NAD+ + H2O <=> Indole-3-acetate + NADH + H+ (R02678, EC 1.2.1.3). Catalysed by aldehyde dehydrogenase (NAD+): GEMMAAP_10675.
* (Indol-3-yl)acetamide <=> Indole-3-acetate. (Indol-3-yl)acetamide + H2O <=> Indole-3-acetate + Ammonia (R03096, EC 3.5.1.4). Catalysed by amidase: GEMMAAP_01635.
* L-Formylkynurenine <=> Formylanthranilate. L-Formylkynurenine + H2O <=> Formylanthranilate + L-Alanine (R03936, EC 3.7.1.3). Catalysed by kynureninase: GEMMAAP_16765.
* Anthranilate <=> L-Kynurenine. L-Kynurenine + H2O <=> Anthranilate + L-Alanine (R00987, EC 3.7.1.3). Catalysed by kynureninase: GEMMAAP_16765.
* Nicotinate D-ribonucleotide <=> Deamino-NAD+. Deamino-NAD+ + H2O <=> AMP + Nicotinate D-ribonucleotide (R03004, EC 3.6.1.9). Catalysed by nucleoside triphosphate diphosphatase: GEMMAAP_07835.
* Nicotinate D-ribonucleotide <=> Nicotinate D-ribonucleoside. Nicotinate D-ribonucleotide + H2O <=> Nicotinate D-ribonucleoside + Orthophosphate (R03346, EC 3.1.3.5). Catalysed by 5'/3'-nucleotidase: GEMMAAP_08735.
* Nicotinate D-ribonucleoside <=> Nicotinate. Nicotinate D-ribonucleoside + Orthophosphate <=> Nicotinate + alpha-D-Ribose 1-phosphate + H+ (R02295, EC 2.4.2.1). Catalysed by purine-nucleoside phosphorylase: GEMMAAP_07620.
* dGDP <=> dGTP. dGTP + Pyruvate <=> dGDP + Phosphoenolpyruvate (R01858, EC 2.7.1.40). Catalysed by pyruvate kinase: GEMMAAP_06200.
* 4-Methyl-2-oxopentanoate <=> L-Leucine. L-Leucine + H2O + NAD+ <=> 4-Methyl-2-oxopentanoate + Ammonia + NADH + H+ (R01088, EC 1.4.1.9). Catalysed by leucine dehydrogenase: GEMMAAP_07310.
* Links Enzyme N6-(lipoyl)lysine + 4-Methyl-2-oxopentanoate and [Dihydrolipoyllysine-residue (2-methylpropanoyl)transferase] S-(3-methylbutanoyl)dihydrolipoyllysine. 4-Methyl-2-oxopentanoate + Enzyme N6-(lipoyl)lysine <=> [Dihydrolipoyllysine-residue (2-methylpropanoyl)transferase] S-(3-methylbutanoyl)dihydrolipoyllysine + CO2 (R01702, EC 1.2.4.4). Catalysed by 2-oxoisovalerate dehydrogenase E1 component: GEMMAAP_05940, GEMMAAP_14665.
* L-Alanine <=> D-Alanine (R00401, EC 5.1.1.1). Catalysed by alanine racemase: GEMMAAP_07840.
* Formate <=> CO2. Formate + NAD+ <=> H+ + CO2 + NADH (R00519, EC 1.17.1.9). Catalysed by formate dehydrogenase major subunit: GEMMAAP_12040; formate dehydrogenase subunit gamma: GEMMAAP_12030.
* 4-Guanidinobutanamide <=> 4-Guanidinobutanoate. 4-Guanidinobutanamide + H2O <=> 4-Guanidinobutanoate + Ammonia (R03180, EC 3.5.1.4). Catalysed by amidase: GEMMAAP_01635.
* D-Arginine <=> 5-Guanidino-2-oxopentanoate. D-Arginine + 2-Oxo acid <=> 5-Guanidino-2-oxopentanoate + D-Amino acid (R02924, EC 2.6.1.21). Catalysed by D-alanine transaminase: GEMMAAP_14145.
* O-Phospho-L-serine <=> L-Cysteine. O-Phospho-L-serine + Hydrogen sulfide <=> L-Cysteine + Orthophosphate (R07274, EC 2.5.1.47). Catalysed by cysteine synthase: GEMMAAP_02170.
* Tryptamine <=> Indole-3-acetaldehyde. Tryptamine + H2O + Oxygen <=> Indole-3-acetaldehyde + Ammonia + Hydrogen peroxide (R02173, EC 1.4.3.4). Catalysed by monoamine oxidase: GEMMAAP_04280.
* Thymidine <=> dTMP. ATP + Thymidine <=> ADP + dTMP (R01567, EC 2.7.1.21). Catalysed by thymidine kinase: GEMMAAP_04665.
* dTTP <=> dTMP. dTTP + H2O <=> dTMP + Diphosphate (R11323, EC 3.6.1.9). Catalysed by nucleoside triphosphate diphosphatase: GEMMAAP_07835.
* Thymidine <=> dTMP. dTMP + H2O <=> Thymidine + Orthophosphate (R01569, EC 3.1.3.5). Catalysed by 5'/3'-nucleotidase: GEMMAAP_08735.
* 3-Hydroxypimeloyl-CoA <=> 3-Oxopimeloyl-CoA. 3-Hydroxypimeloyl-CoA + NAD+ <=> 3-Oxopimeloyl-CoA + NADH + H+ (R05305, EC 1.1.1.35). Catalysed by 3-hydroxyacyl-CoA dehydrogenase / enoyl-CoA hydratase / 3-hydroxybutyryl-CoA epimerase: fadJ; 3-hydroxyacyl-CoA dehydrogenase: GEMMAAP_14435.
* 3-Oxopimeloyl-CoA <=> Glutaryl-CoA. 3-Oxopimeloyl-CoA + CoA <=> Glutaryl-CoA + Acetyl-CoA (R05586, EC 2.3.1.16). Catalysed by acetyl-CoA acyltransferase: GEMMAAP_14440, GEMMAAP_15000.
* ADP-glucose <=> alpha-Maltose 1-phosphate. ADP-glucose + D-Glucose 1-phosphate <=> ADP + alpha-Maltose 1-phosphate (R11530, EC 2.4.1.342). Catalysed by alpha-maltose-1-phosphate synthase: GEMMAAP_17135.
* Maltose <=> D-Glucose. Maltose + H2O <=> 2 D-Glucose (R00028, EC 3.2.1.20). Catalysed by alpha-glucosidase: GEMMAAP_10825.
* Maltose <=> D-Glucose. Amylose + n D-Glucose <=> n Maltose (R05196, EC 2.4.1.25). Catalysed by 4-alpha-glucanotransferase: GEMMAAP_02760.
* 4a-Hydroxytetrahydrobiopterin <=> Dihydrobiopterin. 4a-Hydroxytetrahydrobiopterin <=> Dihydrobiopterin + H2O (R04734, EC 4.2.1.96). Catalysed by 4a-hydroxytetrahydrobiopterin dehydratase: GEMMAAP_14190.
* Naringenin <=> Naringenin 7-O-beta-D-glucoside. Naringenin 7-O-beta-D-glucoside + H2O <=> Naringenin + beta-D-Glucose (R13081, EC 3.2.1.21). Catalysed by beta-glucosidase: GEMMAAP_12450, GEMMAAP_12695, GEMMAAP_12700.
* Tyramine <=> 4-Hydroxyphenylacetaldehyde. Tyramine + H2O + Oxygen <=> 4-Hydroxyphenylacetaldehyde + Ammonia + Hydrogen peroxide (R02382, EC 1.4.3.4). Catalysed by monoamine oxidase: GEMMAAP_04280.
* (S)-4-Hydroxymandelonitrile <=> Dhurrin. Dhurrin + H2O <=> (S)-4-Hydroxymandelonitrile + beta-D-Glucose (R10035, EC 3.2.1.21). Catalysed by beta-glucosidase: GEMMAAP_12450, GEMMAAP_12695, GEMMAAP_12700.
* N-Acylsphingosine <=> Glucosylceramide. Glucosylceramide + H2O <=> D-Glucose + N-Acylsphingosine (R01498, EC 3.2.1.45). Catalysed by glucosylceramidase: GEMMAAP_01490.
* Molybdoenzyme molybdenum cofactor <=> Guanylyl molybdenum cofactor. Molybdoenzyme molybdenum cofactor + GTP <=> Guanylyl molybdenum cofactor + Diphosphate (R11581, EC 2.7.7.77). Catalysed by molybdenum cofactor guanylyltransferase: GEMMAAP_12055.
* Dopamine <=> 3,4-Dihydroxyphenylacetaldehyde. Dopamine + H2O + Oxygen <=> 3,4-Dihydroxyphenylacetaldehyde + Ammonia + Hydrogen peroxide (R04300, EC 1.4.3.4). Catalysed by monoamine oxidase: GEMMAAP_04280.
* 3-Methoxytyramine <=> 3-Methoxy-4-hydroxyphenylacetaldehyde. 3-Methoxytyramine + H2O + Oxygen <=> 3-Methoxy-4-hydroxyphenylacetaldehyde + Hydrogen peroxide + Ammonia (R04890, EC 1.4.3.4). Catalysed by monoamine oxidase: GEMMAAP_04280.
* Propanoate <=> Propanoyl-CoA. ATP + Propanoate + CoA <=> AMP + Diphosphate + Propanoyl-CoA (R00925, EC 6.2.1.17). Catalysed by propionyl-CoA synthetase: prpE (GEMMAAP_16385).
* Propanoate <=> Propanoyl phosphate. ATP + Propanoate <=> ADP + Propanoyl phosphate (R01353, EC 2.7.2.1). Catalysed by acetate kinase: GEMMAAP_11435.
* D-Tagatose 6-phosphate <=> D-Tagatose 1,6-bisphosphate. D-Tagatose 6-phosphate + ATP <=> D-Tagatose 1,6-bisphosphate + ADP (R03236, EC 2.7.1.11). Catalysed by ATP-dependent phosphofructokinase / diphosphate-dependent phosphofructokinase: GEMMAAP_14520.
* myo-Inositol 4-phosphate <=> myo-Inositol. myo-Inositol 4-phosphate + H2O <=> myo-Inositol + Orthophosphate (R01186, EC 3.1.3.25). Catalysed by myo-inositol-1(or 4)-monophosphatase: GEMMAAP_05200.
* 4-Aminobutyraldehyde <=> 4-Aminobutanoate. 4-Aminobutyraldehyde + NADP+ + H2O <=> 4-Aminobutanoate + NADPH + H+ (R01986, EC 1.2.1.3). Catalysed by aldehyde dehydrogenase (NAD+): GEMMAAP_10675.
* 4-Aminobutyraldehyde <=> 4-Aminobutanoate. 4-Aminobutyraldehyde + NAD+ + H2O <=> 4-Aminobutanoate + NADH + H+ (R02549, EC 1.2.1.3). Catalysed by aldehyde dehydrogenase (NAD+): GEMMAAP_10675.
* L-Noradrenaline <=> 3,4-Dihydroxymandelaldehyde. L-Noradrenaline + H2O + Oxygen <=> 3,4-Dihydroxymandelaldehyde + Ammonia + Hydrogen peroxide (R02532, EC 1.4.3.4). Catalysed by monoamine oxidase: GEMMAAP_04280.
* 3,4-Dihydroxymandelaldehyde <=> L-Adrenaline. L-Adrenaline + H2O + Oxygen <=> 3,4-Dihydroxymandelaldehyde + Methylamine + Hydrogen peroxide (R02919, EC 1.4.3.4). Catalysed by monoamine oxidase: GEMMAAP_04280.
* L-Metanephrine <=> 3-Methoxy-4-hydroxyphenylglycolaldehyde. L-Metanephrine + H2O + Oxygen <=> 3-Methoxy-4-hydroxyphenylglycolaldehyde + Hydrogen peroxide + Methylamine (R04894, EC 1.4.3.4). Catalysed by monoamine oxidase: GEMMAAP_04280.
* L-Normetanephrine <=> 3-Methoxy-4-hydroxyphenylglycolaldehyde. L-Normetanephrine + H2O + Oxygen <=> 3-Methoxy-4-hydroxyphenylglycolaldehyde + Ammonia + Hydrogen peroxide (R04893, EC 1.4.3.4). Catalysed by monoamine oxidase: GEMMAAP_04280.
* N-Methylhydantoin <=> N-Carbamoylsarcosine. ATP + N-Methylhydantoin + 2 H2O <=> ADP + Orthophosphate + N-Carbamoylsarcosine (R03187, EC 3.5.2.14). Catalysed by N-methylhydantoinase B: GEMMAAP_06770.
* 3'-Phosphoadenylyl sulfate <=> Adenylyl sulfate. 3'-Phosphoadenylyl sulfate + H2O <=> Adenylyl sulfate + Orthophosphate (R00508, EC 3.1.3.7). Catalysed by bifunctional oligoribonuclease and PAP phosphatase NrnA: GEMMAAP_12365.
* sn-Glycerol 3-phosphate <=> Glycerone phosphate. sn-Glycerol 3-phosphate + NAD+ <=> Glycerone phosphate + NADH + H+ (R00842, EC 1.1.1.94). Catalysed by glycerol-3-phosphate dehydrogenase (NAD(P)+): gpsA (GEMMAAP_08725).
* sn-Glycerol 3-phosphate <=> Glycerone phosphate. sn-Glycerol 3-phosphate + NADP+ <=> Glycerone phosphate + NADPH + H+ (R00844, EC 1.1.1.94). Catalysed by glycerol-3-phosphate dehydrogenase (NAD(P)+): gpsA.
* sn-Glycerol 3-phosphate <=> Glycerol. ATP + Glycerol <=> ADP + sn-Glycerol 3-phosphate (R00847, EC 2.7.1.30). Catalysed by glycerol kinase: GEMMAAP_04820.
* 1,2-Diacyl-sn-glycerol <=> Phosphatidate. ATP + 1,2-Diacyl-sn-glycerol <=> ADP + Phosphatidate (R02240, EC 2.7.1.107). Catalysed by diacylglycerol kinase (ATP): GEMMAAP_13490.
* N-Acetyl-D-glucosamine 6-phosphate <=> N-Acetylmuramic acid 6-phosphate. (R)-Lactate + N-Acetyl-D-glucosamine 6-phosphate <=> N-Acetylmuramic acid 6-phosphate + H2O (R08555, EC 4.2.1.126). Catalysed by N-acetylmuramic acid 6-phosphate etherase: murQ (GEMMAAP_05440).
* Phytic acid <=> D-myo-Inositol 1,2,4,5,6-pentakisphosphate. Phytic acid + H2O <=> D-myo-Inositol 1,2,4,5,6-pentakisphosphate + Orthophosphate (R03371, EC 3.1.3.8). Catalysed by 3-phytase: GEMMAAP_05290.
* Globotriaosylceramide <=> Globoside. H2O + Globoside <=> N-Acetyl-D-galactosamine + Globotriaosylceramide (R05963, EC 3.2.1.52). Catalysed by hexosaminidase: GEMMAAP_17985.
* GM3 <=> GM2. GM2 + H2O <=> GM3 + N-Acetyl-D-galactosamine (R06004, EC 3.2.1.52). Catalysed by hexosaminidase: GEMMAAP_17985.
* Cardiolipin <=> Phosphatidylglycerol. 2 Phosphatidylglycerol <=> Cardiolipin + Glycerol (R07390, EC 2.7.8.-). Catalysed by cardiolipin synthase A/B: GEMMAAP_19165.
* D-Glucose 6-phosphate <=> D-Glucose. ATP + D-Glucose <=> ADP + D-Glucose 6-phosphate (R00299, EC 2.7.1.2). Catalysed by glucokinase: GEMMAAP_11250.
* D-Glucose 6-phosphate <=> D-Fructose 6-phosphate (R00771, EC 5.3.1.9). Catalysed by glucose-6-phosphate isomerase: pgi.
* D-Glucose 6-phosphate <=> 1D-myo-Inositol 3-phosphate (R07324, EC 5.5.1.4). Catalysed by myo-inositol-1-phosphate synthase: GEMMAAP_10375.
* D-Ornithine <=> 5-Amino-2-oxopentanoic acid. D-Ornithine + 2-Oxo acid <=> 5-Amino-2-oxopentanoic acid + D-Amino acid (R02459, EC 2.6.1.21). Catalysed by D-alanine transaminase: GEMMAAP_14145.
* Lactosylceramide sulfate <=> Gangliotriaosylceramide-II3 sulfate. Gangliotriaosylceramide-II3 sulfate + H2O <=> Lactosylceramide sulfate + N-Acetyl-D-galactosamine (R12963, EC 3.2.1.52). Catalysed by hexosaminidase: GEMMAAP_17985.
* Glutathione <=> Cys-Gly. Glutathione + H2O <=> Cys-Gly + L-Glutamate (R00494, EC 3.4.19.13). Catalysed by gamma-glutamyltranspeptidase / glutathione hydrolase: GEMMAAP_05430, GEMMAAP_17825.
* Cys-Gly <=> Glycine + L-Cysteine. Cys-Gly + H2O <=> L-Cysteine + Glycine (R00899, EC 3.4.11.2). Catalysed by aminopeptidase N: GEMMAAP_07905, GEMMAAP_18685.
* Glutathione <=> (5-L-Glutamyl)-L-amino acid. Glutathione + L-Amino acid <=> Cys-Gly + (5-L-Glutamyl)-L-amino acid (R01262, EC 2.3.2.2). Catalysed by gamma-glutamyltranspeptidase / glutathione hydrolase: GEMMAAP_05430, GEMMAAP_17825.
* R-S-Glutathione <=> R-S-Cysteinylglycine. R-S-Glutathione + H2O <=> R-S-Cysteinylglycine + L-Glutamate (R03916, EC 2.3.2.2). Catalysed by gamma-glutamyltranspeptidase / glutathione hydrolase: GEMMAAP_05430, GEMMAAP_17825.
* R-S-Cysteinylglycine <=> S-Substituted L-cysteine. R-S-Cysteinylglycine + H2O <=> S-Substituted L-cysteine + Glycine (R04951, EC 3.4.11.2). Catalysed by aminopeptidase N: GEMMAAP_07905, GEMMAAP_18685.
* Glutathione disulfide <=> Glutathione. Hydrogen peroxide + 2 Glutathione <=> Glutathione disulfide + 2 H2O (R00274, EC 1.11.1.9). Catalysed by glutathione peroxidase: GEMMAAP_05750.
* Peptide <=> L-Proline. Peptide + H2O <=> L-Proline + Peptide (R00135, EC 3.4.11.5). Catalysed by proline iminopeptidase: GEMMAAP_05690.
* L-Asparagine <=> L-Aspartate. ATP + L-Aspartate + L-Glutamine + H2O <=> AMP + Diphosphate + L-Asparagine + L-Glutamate (R00578, EC 6.3.5.4). Catalysed by asparagine synthase (glutamine-hydrolysing): GEMMAAP_02415, GEMMAAP_14010.
* ITP <=> IDP. ITP + H2O <=> IDP + Orthophosphate (R00719, EC 3.6.1.73). Catalysed by inosine/xanthosine triphosphatase: GEMMAAP_14480.
* ITP <=> IMP. ITP + H2O <=> IMP + Diphosphate (R00720, EC 3.6.1.66). Catalysed by XTP/dITP diphosphohydrolase: GEMMAAP_08535; nucleoside triphosphate diphosphatase: GEMMAAP_07835.
* Cob(I)alamin <=> Cobamide coenzyme. ATP + Cob(I)alamin <=> Triphosphate + Cobamide coenzyme (R01492, EC 2.5.1.17). Catalysed by cob(I)alamin adenosyltransferase: GEMMAAP_03790.
* Deoxycytidine <=> dCMP. dCMP + H2O <=> Deoxycytidine + Orthophosphate (R01664, EC 3.1.3.5). Catalysed by 5'/3'-nucleotidase: GEMMAAP_08735.
* (R)-S-Lactoylglutathione <=> (R)-Lactate. (R)-S-Lactoylglutathione + H2O <=> Glutathione + (R)-Lactate (R01736, EC 3.1.2.6). Catalysed by hydroxyacylglutathione hydrolase: GEMMAAP_10320, GEMMAAP_13010.
* O-Acetyl-L-homoserine <=> L-Homoserine. Acetyl-CoA + L-Homoserine <=> CoA + O-Acetyl-L-homoserine (R01776, EC 2.3.1.31). Catalysed by homoserine O-acetyltransferase/O-succinyltransferase: GEMMAAP_13610.
* Imidazole-4-acetaldehyde <=> Imidazole-4-acetate. Imidazole-4-acetaldehyde + NAD+ + H2O <=> Imidazole-4-acetate + NADH + H+ (R04065, EC 1.2.1.3). Catalysed by aldehyde dehydrogenase (NAD+): GEMMAAP_10675.
* N-Methylhistamine <=> Methylimidazole acetaldehyde. N-Methylhistamine + H2O + Oxygen <=> Methylimidazole acetaldehyde + Ammonia + Hydrogen peroxide (R04674, EC 1.4.3.4). Catalysed by monoamine oxidase: GEMMAAP_04280.
* Nicotinamide-beta-riboside <=> Nicotinamide. Nicotinamide-beta-riboside + Orthophosphate <=> Nicotinamide + alpha-D-Ribose 1-phosphate (R02294, EC 2.4.2.1). Catalysed by purine-nucleoside phosphorylase: GEMMAAP_07620.
* Nicotinamide-beta-riboside <=> Nicotinamide D-ribonucleotide. Nicotinamide D-ribonucleotide + H2O <=> Nicotinamide-beta-riboside + Orthophosphate (R02323, EC 3.1.3.5). Catalysed by 5'/3'-nucleotidase: GEMMAAP_08735.
* Nicotinamide D-ribonucleotide <=> NAD+. NAD+ + H2O <=> AMP + Nicotinamide D-ribonucleotide (R00103, EC 3.6.1.9). Catalysed by nucleoside triphosphate diphosphatase: GEMMAAP_07835.
* Deoxycytidine <=> Deoxyuridine. Deoxycytidine + H2O <=> Deoxyuridine + Ammonia (R02485, EC 3.5.4.5). Catalysed by cytidine deaminase: GEMMAAP_07850.
* Deoxyuridine <=> dUMP. ATP + Deoxyuridine <=> ADP + dUMP (R02099, EC 2.7.1.21). Catalysed by thymidine kinase: GEMMAAP_04665.
* Deoxyuridine <=> dUMP. dUMP + H2O <=> Deoxyuridine + Orthophosphate (R02102, EC 3.1.3.5). Catalysed by 5'/3'-nucleotidase: GEMMAAP_08735.
* Deoxyuridine <=> Uracil. Deoxyuridine + Orthophosphate <=> Uracil + 2-Deoxy-D-ribose 1-phosphate (R02484, EC 2.4.2.1). Catalysed by purine-nucleoside phosphorylase: GEMMAAP_07620.
* beta-D-Fructose 6-phosphate <=> alpha-D-Glucose 6-phosphate. alpha-D-Glucose 6-phosphate <=> beta-D-Fructose 6-phosphate (R02740, EC 5.3.1.9). Catalysed by glucose-6-phosphate isomerase: pgi.
* 2-Deoxy-D-ribose 1-phosphate <=> 2-Deoxy-D-ribose 5-phosphate (R02749, EC 5.4.2.7). Catalysed by phosphopentomutase: GEMMAAP_07845.
* 2-Deoxy-D-ribose 5-phosphate <=> D-Glyceraldehyde 3-phosphate. 2-Deoxy-D-ribose 5-phosphate <=> D-Glyceraldehyde 3-phosphate + Acetaldehyde (R01066, EC 4.1.2.4). Catalysed by deoxyribose-phosphate aldolase: GEMMAAP_10680.
* 3-Oxoacyl-[acyl-carrier protein] <=> (3R)-3-Hydroxyacyl-[acyl-carrier protein]. (3R)-3-Hydroxyacyl-[acyl-carrier protein] + NADP+ <=> 3-Oxoacyl-[acyl-carrier protein] + NADPH + H+ (R02767, EC 1.1.1.100). Catalysed by 3-oxoacyl-[acyl-carrier protein] reductase: GEMMAAP_10890, GEMMAAP_18185.
* UDP-N-acetylmuramoyl-L-alanine <=> UDP-N-acetylmuramoyl-L-alanyl-D-glutamate. ATP + UDP-N-acetylmuramoyl-L-alanine + D-Glutamate <=> ADP + Orthophosphate + UDP-N-acetylmuramoyl-L-alanyl-D-glutamate (R02783, EC 6.3.2.9). Catalysed by UDP-N-acetylmuramoylalanine--D-glutamate ligase: GEMMAAP_07765.
* XTP <=> Xanthosine 5'-phosphate. XTP + H2O <=> Xanthosine 5'-phosphate + Diphosphate (R02720, EC 3.6.1.66). Catalysed by XTP/dITP diphosphohydrolase: GEMMAAP_08535.
* 5-Hydroxyindoleacetaldehyde <=> Serotonin. Serotonin + H2O + Oxygen <=> 5-Hydroxyindoleacetaldehyde + Ammonia + Hydrogen peroxide (R02908, EC 1.4.3.4). Catalysed by monoamine oxidase: GEMMAAP_04280.
* Pantetheine <=> Pantetheine 4'-phosphate. ATP + Pantetheine <=> ADP + Pantetheine 4'-phosphate (R02971, EC 2.7.1.33). Catalysed by type II pantothenate kinase: GEMMAAP_16105.
* 4-Trimethylammoniobutanal <=> 4-Trimethylammoniobutanoate. 4-Trimethylammoniobutanal + NAD+ + H2O <=> 4-Trimethylammoniobutanoate + NADH + H+ (R03283, EC 1.2.1.3). Catalysed by aldehyde dehydrogenase (NAD+): GEMMAAP_10675.
* 2-Carboxy-2,5-dihydro-5-oxofuran-2-acetate <=> 2-Oxo-2,3-dihydrofuran-5-acetate. 2-Carboxy-2,5-dihydro-5-oxofuran-2-acetate <=> 2-Oxo-2,3-dihydrofuran-5-acetate + CO2 (R03470, EC 4.1.1.44). Catalysed by 4-carboxymuconolactone decarboxylase: GEMMAAP_09880.
* 3'-AMP <=> Adenosine. 3'-AMP + H2O <=> Adenosine + Orthophosphate (R01562, EC 3.1.3.6). Catalysed by 5'/3'-nucleotidase: GEMMAAP_08735.
* 3'-UMP <=> Uridine. 3'-UMP + H2O <=> Uridine + Orthophosphate (R01877, EC 3.1.3.6). Catalysed by 5'/3'-nucleotidase: GEMMAAP_08735.
* Carbamate <=> Carbamoyl phosphate. ATP + Carbamate <=> ADP + Carbamoyl phosphate (R01395, EC 6.3.5.5). Catalysed by carbamoyl-phosphate synthase large subunit: carB.
* D-Allose 6-phosphate <=> D-Allulose 6-phosphate (R09030, EC 5.3.1.6). Catalysed by ribose 5-phosphate isomerase B: GEMMAAP_07315.
* L-Selenocysteine <=> L-Alanine + Hydrogen selenide. L-Selenocysteine + Reduced acceptor <=> Hydrogen selenide + L-Alanine + Acceptor (R03599, EC 4.4.1.16). Catalysed by cysteine desulfurase / selenocysteine lyase: GEMMAAP_15375.
* Glutaminyl-tRNA <=> L-Glutamine. ATP + L-Glutamine + tRNA(Gln) <=> AMP + Diphosphate + Glutaminyl-tRNA (R03652, EC 6.1.1.18). Catalysed by glutaminyl-tRNA synthetase: GEMMAAP_13925.
* Aminoacetone <=> Methylglyoxal. Aminoacetone + H2O + Oxygen <=> Methylglyoxal + Ammonia + Hydrogen peroxide (R02529, EC 1.4.3.4). Catalysed by monoamine oxidase: GEMMAAP_04280.
* Glutaminyl-tRNA <=> L-Glutamyl-tRNA(Gln). Glutaminyl-tRNA + L-Glutamate + Orthophosphate + ADP <=> L-Glutamyl-tRNA(Gln) + L-Glutamine + ATP + H2O (R03905, EC 6.3.5.7). Catalysed by aspartyl-tRNA(Asn)/glutamyl-tRNA(Gln) amidotransferase subunit A: GEMMAAP_00920; aspartyl-tRNA(Asn)/glutamyl-tRNA(Gln) amidotransferase subunit C: GEMMAAP_08400.
* 3'-CMP <=> Cytidine. 3'-CMP + H2O <=> Cytidine + Orthophosphate (R02370, EC 3.1.3.6). Catalysed by 5'/3'-nucleotidase: GEMMAAP_08735.
* 3-Hydroxyisovaleryl-CoA <=> 3-Methylcrotonyl-CoA. 3-Hydroxyisovaleryl-CoA <=> 3-Methylcrotonyl-CoA + H2O (R04137, EC 4.2.1.17). Catalysed by 3-hydroxyacyl-CoA dehydrogenase / enoyl-CoA hydratase / 3-hydroxybutyryl-CoA epimerase: fadJ.
* Globoside <=> alpha-D-Galactosyl-(1->4)-beta-D-galactosyl-(1->4)-beta-D-glucosyl-(1<->1)-ceramide. alpha-D-Galactosyl-(1->4)-beta-D-galactosyl-(1->4)-beta-D-glucosyl-(1<->1)-ceramide + N-Acetyl-D-galactosamine <=> Globoside + H2O (R04184, EC 3.2.1.52). Catalysed by hexosaminidase: GEMMAAP_17985.
* (2S,3S)-3-Hydroxy-2-methylbutanoyl-CoA <=> 2-Methylacetoacetyl-CoA. (2S,3S)-3-Hydroxy-2-methylbutanoyl-CoA + NAD+ <=> 2-Methylacetoacetyl-CoA + NADH + H+ (R04203, EC 1.1.1.35). Catalysed by 3-hydroxyacyl-CoA dehydrogenase / enoyl-CoA hydratase / 3-hydroxybutyryl-CoA epimerase: fadJ.
* (2S,3S)-3-Hydroxy-2-methylbutanoyl-CoA <=> 2-Methylbut-2-enoyl-CoA. (2S,3S)-3-Hydroxy-2-methylbutanoyl-CoA <=> 2-Methylbut-2-enoyl-CoA + H2O (R04204, EC 4.2.1.17). Catalysed by 3-hydroxyacyl-CoA dehydrogenase / enoyl-CoA hydratase / 3-hydroxybutyryl-CoA epimerase: fadJ.
* 2-Methylbut-2-enoyl-CoA <=> (S)-2-Methylbutanoyl-CoA. (S)-2-Methylbutanoyl-CoA + Acceptor <=> 2-Methylbut-2-enoyl-CoA + Reduced acceptor (R03172, EC 1.3.8.7). Catalysed by acyl-CoA dehydrogenase: GEMMAAP_14450, GEMMAAP_16740.
* N-Acetyl-D-galactosaminyl-(N-acetylneuraminyl)-D-galactosyl-D-glucosylceramide <=> GM3. N-Acetyl-D-galactosaminyl-(N-acetylneuraminyl)-D-galactosyl-D-glucosylceramide + H2O <=> GM3 + N-Acetyl-D-galactosamine (R04586, EC 3.2.1.52). Catalysed by hexosaminidase: GEMMAAP_17985.
* 5-Hydroxyindoleacetaldehyde <=> 5-Hydroxyindoleacetate. 5-Hydroxyindoleacetaldehyde + NAD+ + H2O <=> 5-Hydroxyindoleacetate + H+ + NADH (R04903, EC 1.2.1.3). Catalysed by aldehyde dehydrogenase (NAD+): GEMMAAP_10675.
* 5-Hydroxykynurenamine <=> 4,6-Dihydroxyquinoline. 5-Hydroxykynurenamine + H2O + Oxygen <=> 4,6-Dihydroxyquinoline + Ammonia + Hydrogen peroxide + H2O (R04908, EC 1.4.3.4). Catalysed by monoamine oxidase: GEMMAAP_04280.
* 5-Hydroxykynurenamine <=> 5-Hydroxykynurenine. 5-Hydroxykynurenamine + CO2 <=> 5-Hydroxykynurenine (R04909, EC 4.1.1.28). Catalysed by aromatic-L-amino-acid/L-tryptophan decarboxylase: GEMMAAP_10160, GEMMAAP_11960, GEMMAAP_15770.
* Se-Methyl-L-selenocysteine <=> Methaneselenol. Se-Methyl-L-selenocysteine + H2O <=> Pyruvate + Ammonia + Methaneselenol (R09366, EC 4.4.1.1). Catalysed by cystathionine gamma-lyase: GEMMAAP_01630, GEMMAAP_12265.
* L-Selenomethionine <=> Methaneselenol. L-Selenomethionine + H2O <=> Methaneselenol + Ammonia + 2-Oxobutanoate (R04770, EC 4.4.1.1). Catalysed by cystathionine gamma-lyase: GEMMAAP_01630, GEMMAAP_12265.
* L-Selenomethionine <=> Selenomethionyl-tRNA(Met). ATP + L-Selenomethionine + tRNA(Met) <=> AMP + Diphosphate + Selenomethionyl-tRNA(Met) (R04773, EC 6.1.1.10). Catalysed by methionyl-tRNA synthetase: GEMMAAP_04495.
* GA2 <=> Lactosylceramide. GA2 + H2O <=> Lactosylceramide + N-Acetyl-D-galactosamine (R03492, EC 3.2.1.52). Catalysed by hexosaminidase: GEMMAAP_17985.
* Guanosine 3'-phosphate <=> Guanosine. Guanosine 3'-phosphate + H2O <=> Guanosine + Orthophosphate (R02148, EC 3.1.3.6). Catalysed by 5'/3'-nucleotidase: GEMMAAP_08735.
* trans-3-Chloroacrylic acid <=> trans-3-Chloroallyl aldehyde. trans-3-Chloroallyl aldehyde + H2O <=> trans-3-Chloroacrylic acid + 2 H+ (R05237, EC 1.2.1.3). Catalysed by aldehyde dehydrogenase (NAD+): GEMMAAP_10675.
* cis-3-Chloroacrylic acid <=> cis-3-Chloroallyl aldehyde. cis-3-Chloroallyl aldehyde + H2O <=> cis-3-Chloroacrylic acid + 2 H+ (R05238, EC 1.2.1.3). Catalysed by aldehyde dehydrogenase (NAD+): GEMMAAP_10675.
* Chloroacetic acid <=> Chloroacetaldehyde. Chloroacetaldehyde + NAD+ + H2O <=> Chloroacetic acid + NADH + H+ (R05286, EC 1.2.1.3). Catalysed by aldehyde dehydrogenase (NAD+): GEMMAAP_10675.
* cis-2-Chloro-4-carboxymethylenebut-2-en-1,4-olide <=> 2-Chloromaleylacetate. cis-2-Chloro-4-carboxymethylenebut-2-en-1,4-olide + H2O <=> 2-Chloromaleylacetate (R05511, EC 3.1.1.45). Catalysed by carboxymethylenebutenolidase: GEMMAAP_07070, GEMMAAP_16405, GEMMAAP_17610.
* L-Allothreonine <=> Glycine. L-Allothreonine <=> Glycine + Acetaldehyde (R06171, EC 4.1.2.48). Catalysed by threonine aldolase: GEMMAAP_06230.
* 4-Fluoromuconolactone <=> 2-Maleylacetate. 4-Fluoromuconolactone + H2O <=> 2-Maleylacetate + Hydrofluoric acid (R08121, EC 3.1.1.45). Catalysed by carboxymethylenebutenolidase: GEMMAAP_07070, GEMMAAP_16405, GEMMAAP_17610.
* N-Acetyl-D-galactosamine <=> N-Acetyl-D-galactosamine 6-phosphate. N-Acetyl-D-galactosamine + Protein N(pi)-phospho-L-histidine <=> N-Acetyl-D-galactosamine 6-phosphate + Protein histidine (R08366, EC 2.7.1.-). Catalysed by N-acetylgalactosamine PTS system EIIA component: GEMMAAP_07980.
* D-Galactosamine <=> D-Galactosamine 6-phosphate. D-Galactosamine + Protein N(pi)-phospho-L-histidine <=> D-Galactosamine 6-phosphate + Protein histidine (R08367, EC 2.7.1.-). Catalysed by N-acetylgalactosamine PTS system EIIA component: GEMMAAP_07980.
* Chlorophyll b <=> Chlorophyllide b. Chlorophyllide b + Phytyl diphosphate <=> Chlorophyll b + Diphosphate (R09067, EC 2.5.1.62). Catalysed by chlorophyll/bacteriochlorophyll a synthase: GEMMAAP_06375.
* Linamarin <=> Acetone cyanohydrin. Linamarin + H2O <=> Acetone cyanohydrin + beta-D-Glucose (R10040, EC 3.2.1.21). Catalysed by beta-glucosidase: GEMMAAP_12450, GEMMAAP_12695, GEMMAAP_12700.
* (S)-2-Aminobutanoate <=> 2-Oxobutanoate. (S)-2-Aminobutanoate + 2-Oxoglutarate <=> 2-Oxobutanoate + L-Glutamate (R10991, EC 2.6.1.42). Catalysed by branched-chain amino acid aminotransferase: GEMMAAP_18180.
* Acyl-[acyl-carrier protein] <=> Acyl phosphate. Acyl-[acyl-carrier protein] + Orthophosphate <=> Acyl phosphate + Acyl-carrier protein (R12240, EC 2.3.1.274). Catalysed by phosphate acyltransferase: GEMMAAP_08900.
* Daidzin <=> Daidzein. Daidzin + H2O <=> Daidzein + beta-D-Glucose (R13051, EC 3.2.1.21). Catalysed by beta-glucosidase: GEMMAAP_12450, GEMMAAP_12695, GEMMAAP_12700.
* Magnesium protoporphyrin monomethyl ester + S-Adenosyl-L-methionine + H2O <=> 13(1)-Hydroxy-magnesium-protoporphyrin IX 13-monomethyl ester + 5'-Deoxyadenosine + L-Methionine (R06268, EC 1.21.98.3). Catalysed by anaerobic magnesium-protoporphyrin IX monomethyl ester cyclase: GEMMAAP_19090.
* 13(1)-Hydroxy-magnesium-protoporphyrin IX 13-monomethyl ester + S-Adenosyl-L-methionine <=> 13(1)-Oxo-magnesium-protoporphyrin IX 13-monomethyl ester + 5'-Deoxyadenosine + L-Methionine (R06269, EC 1.21.98.3). Catalysed by anaerobic magnesium-protoporphyrin IX monomethyl ester cyclase: GEMMAAP_19090.
* 13(1)-Oxo-magnesium-protoporphyrin IX 13-monomethyl ester + S-Adenosyl-L-methionine <=> Divinylprotochlorophyllide + 5'-Deoxyadenosine + L-Methionine (R06270, EC 1.21.98.3). Catalysed by anaerobic magnesium-protoporphyrin IX monomethyl ester cyclase: GEMMAAP_19090.

Other genes on the map:
* GEMMAAP_18340: hypothetical protein [K00406]
* GEMMAAP_03175: cytochrome C oxidase [K02274; EC 7.1.1.9]
* GEMMAAP_09470: hypothetical protein [K05515; EC 3.4.16.4]

Modules complete in this genome:
* Cysteine biosynthesis, serine => cysteine (M00021)
* Tryptophan biosynthesis, chorismate => tryptophan (M00023)
* Histidine biosynthesis, PRPP => histidine (M00026)
* Ornithine biosynthesis, glutamate => ornithine (M00028)
* De novo purine biosynthesis, PRPP + glutamine => IMP (M00048)
* Adenine ribonucleotide biosynthesis, IMP => ADP,ATP (M00049)
* beta-Oxidation, acyl-CoA synthesis (M00086)
* CMP-KDO biosynthesis, ribulose-5P => CMP-KDO (M00063)
* Cysteine biosynthesis, homocysteine + serine => cysteine (M00338)
* NADH:quinone oxidoreductase, prokaryotes (M00144)
* Citrate cycle, first carbon oxidation, oxaloacetate => 2-oxoglutarate (M00010)
* Glycolysis, core module involving three-carbon compounds (M00002)
* Gluconeogenesis, oxaloacetate => fructose-6P (M00003)
* Glycolysis (Embden-Meyerhof pathway), glucose => pyruvate (M00001)
* Pentose phosphate pathway, non-oxidative phase, fructose-6P => ribose-5P (M00007)
* Biotin biosynthesis, pimeloyl-ACP/CoA => biotin (M00123)
* Phosphate acetyltransferase-acetate kinase pathway, acetyl-CoA => acetate (M00579)
* Fatty acid biosynthesis, elongation (M00083)
* CAM (Crassulacean acid metabolism), dark (M00168)
* Pyruvate oxidation, pyruvate => acetyl-CoA (M00307)
* beta-Oxidation (M00087)
* CAM (Crassulacean acid metabolism), light (M00169)
* Arginine biosynthesis, ornithine => arginine (M00844)
* Glycogen degradation, glycogen => glucose-6P (M00855)
* Lipoic acid biosynthesis, plants and bacteria, octanoyl-ACP => dihydrolipoyl-E2/H (M00881)
* PreQ1 biosynthesis, GTP => 7-Aminomethyl-7-deazaguanine (M00988)
* UDP-GlcA/GalA biosynthesis, UDP-Glc => UDP-GlcA => UDP-GalA (M00999)
* GDP-D-Rha biosynthesis, GDP-Man => GDP-D-Rha (M01018)

Related pathways:
* Glycolysis / Gluconeogenesis; Citrate cycle (TCA cycle); Pentose phosphate pathway; Pentose and glucuronate interconversions; Fructose and mannose metabolism; Galactose metabolism; Ascorbate and aldarate metabolism; Fatty acid biosynthesis; Fatty acid degradation; Steroid biosynthesis; Ubiquinone and other terpenoid-quinone biosynthesis; Oxidative phosphorylation; Arginine biosynthesis; Purine metabolism; Pyrimidine metabolism; Alanine, aspartate and glutamate metabolism; Glycine, serine and threonine metabolism; Monobactam biosynthesis; Cysteine and methionine metabolism; Valine, leucine and isoleucine degradation; Valine, leucine and isoleucine biosynthesis; Lysine biosynthesis; Lysine degradation; Penicillin and cephalosporin biosynthesis; Arginine and proline metabolism; Histidine metabolism; Tyrosine metabolism; Phenylalanine metabolism; Chlorocyclohexane and chlorobenzene degradation; Benzoate degradation; Fluorobenzoate degradation; Tryptophan metabolism; Phenylalanine, tyrosine and tryptophan biosynthesis; Novobiocin biosynthesis; Phenazine biosynthesis; beta-Alanine metabolism; Taurine and hypotaurine metabolism; Selenocompound metabolism; Cyanoamino acid metabolism; D-Amino acid metabolism; Glutathione metabolism; Starch and sucrose metabolism; Other glycan degradation; Amino sugar and nucleotide sugar metabolism; Streptomycin biosynthesis; Polyketide sugar unit biosynthesis; Acarbose and validamycin biosynthesis; Lipopolysaccharide biosynthesis; O-Antigen nucleotide sugar biosynthesis; Exopolysaccharide biosynthesis; Peptidoglycan biosynthesis; Teichoic acid biosynthesis; Glycerolipid metabolism; Inositol phosphate metabolism; Glycerophospholipid metabolism; alpha-Linolenic acid metabolism; Sphingolipid metabolism; Pyruvate metabolism; Xylene degradation; Toluene degradation; Chloroalkane and chloroalkene degradation; Aminobenzoate degradation; Glyoxylate and dicarboxylate metabolism; Propanoate metabolism; Styrene degradation; Butanoate metabolism; One carbon pool by folate; Methane metabolism; Carbon fixation by Calvin cycle; Other carbon fixation pathways; Thiamine metabolism; Riboflavin metabolism; Vitamin B6 metabolism; Nicotinate and nicotinamide metabolism; Pantothenate and CoA biosynthesis; Biotin metabolism; Lipoic acid metabolism; Folate biosynthesis; Porphyrin metabolism; Terpenoid backbone biosynthesis; Limonene degradation; Carotenoid biosynthesis; Pinene, camphor and geraniol degradation; Sesquiterpenoid and triterpenoid biosynthesis; Nitrogen metabolism; Sulfur metabolism; Caprolactam degradation; Degradation of flavonoids; Biosynthesis of various plant secondary metabolites; Biosynthesis of unsaturated fatty acids; Biosynthesis of vancomycin group antibiotics
